SRR9206394.asm1 (Gibbons-Lab/2021_microbiome_course_data): Alternate Carbon Metabolism
Organism: an organism or community that the file does not name
120 reactions and 100 genes.
The model file names no subsystems; reactions are grouped by the subsystem or pathway that their identifiers have in BiGG, VMH, KEGG or MetaCyc, so a group may be only a fragment of its pathway.

- (S)-Propane-1,2-diol [extracellular space] ⇌ (S)-Propane-1,2-diol [cytosol]. S-Propane-1,2-diol facilitated transport, encoded by k141_100_134. MetaNetX MNXR94684.
- H+ + L-Lactaldehyde + NADH ⇌ (S)-Propane-1,2-diol + NAD+ in the cytosol. Lacaldehyde reductase (S-propane-1,2-diol forming) (EC 1.1.1.77), encoded by k141_66_188 or k141_93_79. Rhea 15933, 15934; KEGG R02258; MetaNetX MNXR95714.
- 3-Hydroxypropanal + H+ + NADPH ⇌ 1,3-Propanediol + NADP+ in the cytosol. 1,3-propanediol dehydrogenase, encoded by k141_51_167.
- 2-Dehydro-D-gluconate + H+ + NADH → D-Gluconate + NAD+ in the cytosol. 2-dehydro-D-gluconate reductase (NADH), encoded by k141_71_93. Rhea 27910, 27911; MetaNetX MNXR94783.
- D-Gluconate + NAD+ ⇌ 5-Dehydro-D-gluconate + H+ + NADH in the cytosol. 5-keto-D-gluconate 5-reductase, encoded by k141_31_6.
- 5-Dehydro-D-gluconate + H+ + NADPH → D-Gluconate + NADP+ in the cytosol. 5-dehydro-D-gluconate reductase (EC 1.1.1.69), encoded by k141_31_6. Rhea 23936, 23937; KEGG R01740; MetaNetX MNXR95065.
- ATP + D-Gluconate → 6-Phospho-D-gluconate + ADP + H+ in the cytosol. Gluconokinase (EC 2.7.1.12), encoded by k141_59_2. Rhea 19433, 19434; KEGG R01737; MetaNetX MNXR100390.
- 5-Dehydro-D-gluconate + H+ + NADH ⇌ L-Idonate + NAD+ in the cytosol. L-idonate 5-dehydrogenase (EC 1.1.1.264, 1.1.1.366), no gene assigned. Rhea 21172, 21173; KEGG R05683; MetaNetX MNXR100801.
- 2-Dehydro-D-gluconate + H+ + NADPH → D-Gluconate + NADP+ in the cytosol. 2-dehydro-D-gluconate reductase (NADPH) (EC 1.1.1.215), encoded by k141_71_93. Rhea 16653, 16654; KEGG R01739; MetaNetX MNXR94784.
- 1,4-alpha-D-glucan → Maltohexaose in the cytosol. Alpha-amylase, encoded by k141_64_50. MetaNetX MNXR95153.
- Maltose + Maltohexaose → D-Glucose + Maltoheptaose in the cytosol. Amylomaltase (maltohexaose) (EC 2.4.1.25), encoded by k141_85_390. MetaNetX MNXR95803.
- D-Glucose ⇌ D-Fructose in the cytosol. Xylose isomerase (EC 5.3.1.5), encoded by k141_40_24. Rhea 28546, 28547; KEGG R00307; MetaNetX MNXR105254.
- ATP + D-Fructose → ADP + D-Fructose 6-phosphate + H+ in the cytosol. Hexokinase (D-fructose:ATP) (EC 2.7.1.1, 2.7.1.4), encoded by k141_40_192 or k141_44_45 or k141_86_13. KEGG R00867; MetaNetX MNXR100614.
- D-Fructose 6-phosphate + H2O → D-Fructose + Phosphate in the cytosol. D-fructose 6-phosphate phosphatase, encoded by k141_59_35 or k141_93_57. MetaNetX MNXR99077.
- D-Mannose 6-phosphate ⇌ D-Fructose 6-phosphate in the cytosol. Mannose-6-phosphate isomerase (EC 5.3.1.8), encoded by k141_46_41 or k141_51_93 or k141_89_82. KEGG R01819; MetaNetX MNXR101382.
- H2O + Maltoheptaose → D-Glucose + Maltohexaose in the cytosol. Maltodextrin glucosidase (maltoheptaose) (EC 3.2.1.20), encoded by k141_100_56 or k141_64_50. MetaNetX MNXR101623.
- H2O + Maltohexaose → D-Glucose + Maltopentaose in the cytosol. Maltodextrin glucosidase (maltohexaose) (EC 3.2.1.20), encoded by k141_100_56 or k141_64_50. MetaNetX MNXR101622.
- Maltose + Maltopentaose → D-Glucose + Maltohexaose in the cytosol. Amylomaltase (maltopentaose) (EC 2.4.1.25), encoded by k141_85_390. MetaNetX MNXR95802.
- Maltohexaose + Phosphate ⇌ D-Glucose 1-phosphate + Maltopentaose in the cytosol. Maltodextrin phosphorylase (maltohexaose) (EC 2.4.1.1), encoded by k141_51_236. Rhea 29683, 29684; MetaNetX MNXR101633.
- Maltopentaose + Phosphate ⇌ D-Glucose 1-phosphate + Maltotetraose in the cytosol. Maltodextrin phosphorylase (maltopentaose) (EC 2.4.1.1), encoded by k141_51_236. Rhea 29647, 29648; MetaNetX MNXR101632.
- Maltoheptaose + Phosphate ⇌ D-Glucose 1-phosphate + Maltohexaose in the cytosol. Maltodextrin phosphorylase (maltoheptaose) (EC 2.4.1.1), encoded by k141_51_236. MetaNetX MNXR101634.
- D-Glucose 1-phosphate ⇌ D-Glucose 6-phosphate in the cytosol. Phosphoglucomutase (EC 5.4.2.2, 5.4.2.5, 5.4.2.8), encoded by k141_47_12 or k141_66_163 or k141_71_112 or k141_85_360 or k141_9_48. KEGG R08639; MetaNetX MNXR102548.
- Alpha-D-Galactose 1-phosphate + UDPglucose ⇌ D-Glucose 1-phosphate + UDPgalactose in the cytosol. UDPglucose--hexose-1-phosphate uridylyltransferase (EC 2.7.7.12), no gene assigned. Rhea 13989, 13990; KEGG R00955; MetaNetX MNXR143436.
- UDPglucose ⇌ UDPgalactose in the cytosol. UDPglucose 4-epimerase (EC 5.1.3.2), encoded by k141_100_85 or k141_34_5 or k141_51_102 or k141_89_34 or k141_95_154 or k141_98_84. Rhea 22168, 22169; KEGG R00291; MetaNetX MNXR143428.
- Maltose + Maltotetraose → D-Glucose + Maltopentaose in the cytosol. Amylomaltase (maltotetraose) (EC 2.4.1.25), encoded by k141_85_390. MetaNetX MNXR95801.
- H2O + Maltopentaose → D-Glucose + Maltotetraose in the cytosol. Maltodextrin glucosidase (maltopentaose) (EC 3.2.1.20, 3.2.1.74), encoded by k141_100_56 or k141_64_50. MetaNetX MNXR101621.
- H2O + Maltotetraose → D-Glucose + Maltotriose in the cytosol. Maltodextrin glucosidase (maltotetraose), encoded by k141_100_56 or k141_64_50. MetaNetX MNXR101620.
- Maltose + Maltotriose → D-Glucose + Maltotetraose in the cytosol. Amylomaltase (maltotriose) (EC 2.4.1.25), encoded by k141_85_390. MetaNetX MNXR95800.
- H2O + Maltotriose → D-Glucose + Maltose in the cytosol. Maltodextrin glucosidase (maltotriose) (EC 3.2.1.20), encoded by k141_100_56 or k141_64_50. MetaNetX MNXR101619.
- Trehalose ⇌ Maltose in the cytosol. Maltose trehalose isomerase (EC 5.4.99.16), encoded by k141_64_102. Rhea 15145, 15146; KEGG R01557, R06218; MetaNetX MNXR101757.
- 1,4-alpha-D-glucan → Maltohexaose in the periplasm. Alpha-amylase (periplasm), encoded by k141_44_5. MetaNetX MNXR95153.
- N-acetylmuramate 6-phosphate + H2O → N-Acetyl-D-glucosamine 6-phosphate + D-Lactate in the cytosol. N-acetylmuramate 6-phosphate hydrolase (EC 4.2.1.126), encoded by k141_66_34. Rhea 26410, 26411; KEGG R08555; MetaNetX MNXR95273.
- N-Acetyl-D-glucosamine 6-phosphate + H2O → Acetate + D-Glucosamine 6-phosphate in the cytosol. N-acetylglucosamine-6-phosphate deacetylase (EC 3.5.1.25), encoded by k141_89_141 or k141_92_63. Rhea 22936, 22937; KEGG R02059; MetaNetX MNXR95528.
- D-Glucosamine 6-phosphate + H2O → D-Fructose 6-phosphate + Ammonium in the cytosol. Glucosamine-6-phosphate deaminase (EC 3.5.99.6), encoded by k141_100_267. KEGG R00765; MetaNetX MNXR99905.
- N-Acetylneuraminate → N-Acetyl-D-mannosamine + Pyruvate in the cytosol. N-Acetylneuraminate lyase (EC 4.1.3.3), encoded by k141_74_29 or k141_86_14. Rhea 23296, 23297; KEGG R01811; MetaNetX MNXR95296.
- Methylisocitrate ⇌ Pyruvate + Succinate in the cytosol. Methylisocitrate lyase (EC 4.1.3.30), no gene assigned. Rhea 16809, 16810; KEGG R00409; MetaNetX MNXR101415.
- 3-Methylbutanoic acid + Succinyl-CoA ⇌ Isovaleryl-CoA + Succinate in the cytosol. 3-oxoacid CoA-transferase (Succinyl-CoA: 3-methylbutanoate), encoded by k141_23_79. MetaNetX MNXR102149.
- FAD + Isovaleryl-CoA ⇌ 3-Methylbut-2-enoyl-CoA + FADH2 in the cytosol. 3-Methylbutanoyl-CoA:(acceptor) 2,3-oxidoreductase (EC 1.3.8.4, 1.3.8.7, 1.3.99.10), encoded by k141_98_28. Rhea 12276, 12277; KEGG R04095; MetaNetX MNXR95318.
- Propanoyl-CoA + Succinate → Propionate (n-C3:0) + Succinyl-CoA in the cytosol. Propanoyl-CoA: succinate CoA-transferase (EC 2.8.3.1), encoded by k141_23_79. MetaNetX MNXR103103.
- ATP + CoA + Propionate (n-C3:0) → ADP + Phosphate + Propanoyl-CoA in the cytosol. Acetate-CoA ligase (ADP-forming) (EC 6.2.1.13), encoded by k141_99_264. MetaNetX MNXR95221.
- H2O + Oxaloacetate + Propanoyl-CoA → 2-Methylcitrate + CoA + H+ in the cytosol. 2-methylcitrate synthase (EC 2.3.3.5), encoded by k141_85_300. Rhea 23780, 23781; KEGG R00931; MetaNetX MNXR101417.
- 2-Methylcitrate → Cis-2-Methylaconitate + H2O in the cytosol. 2-methylcitrate dehydratase (EC 4.2.1.79), no gene assigned. Rhea 17725, 17726; KEGG R04424; MetaNetX MNXR101413.
- Cis-2-Methylaconitate + H2O ⇌ Methylisocitrate in the cytosol. 2-methylisocitrate dehydratase (EC 4.2.1.99), encoded by k141_85_302. Rhea 17941, 17942; KEGG R04425; MetaNetX MNXR101580.
- Phosphate + Propanoyl-CoA → CoA + Propanoyl phosphate in the cytosol. Phosphate acetyltransferase (EC 2.3.1.222, 2.3.1.8), encoded by k141_85_157 or k141_99_300. Rhea 28046, 28047; KEGG R00921; MetaNetX MNXR102416.
- ADP + Propanoyl phosphate ⇌ ATP + Propionate (n-C3:0) in the cytosol. Propionate kinase (EC 2.7.2.15), encoded by k141_99_299. MetaNetX MNXR95897.
- Succinyl-CoA → (S)-Methylmalonyl-CoA in the cytosol. Methylmalonyl-CoA mutase, encoded by k141_85_346. MetaNetX MNXR101660.
- H+ + (S)-Methylmalonyl-CoA → CO2 + Propanoyl-CoA in the cytosol. Methylmalonyl-CoA decarboxylase (EC 4.1.1.41, 4.1.1.9), encoded by k141_34_71. Rhea 21396, 21397; KEGG R00923; MetaNetX MNXR101656.
- (R)-Methylmalonyl-CoA ⇌ (S)-Methylmalonyl-CoA in the cytosol. Methylmalonyl-CoA epimerase (EC 5.1.99.1), encoded by k141_64_128. Rhea 20553, 20554; KEGG R02765; MetaNetX MNXR101657.
- Succinyl-CoA → (R)-Methylmalonyl-CoA in the cytosol. Methylmalonyl-CoA mutase (EC 5.4.99.2), encoded by k141_85_346 or (k141_85_346 and k141_85_347). Rhea 22888, 22889; KEGG R00833; MetaNetX MNXR101661.
- D-Glyceraldehyde + H+ + NADH ⇌ Glycerol + NAD+ in the cytosol. Alcohol dehydrogenase (glycerol) (EC 1.1.1.21, 1.1.1.72), encoded by k141_66_188 or k141_93_79. Rhea 30027, 30028; KEGG R01036; MetaNetX MNXR95709.
- ATP + Glycerol → ADP + Glycerol 3-phosphate + H+ in the cytosol. Glycerol kinase (EC 2.7.1.30), encoded by k141_66_186. Rhea 21644, 21645; KEGG R00847; MetaNetX MNXR100348.
- Glycerol 3-phosphate + NADP+ ⇌ Dihydroxyacetone phosphate + H+ + NADPH in the cytosol. Glycerol-3-phosphate dehydrogenase (NADP) (EC 1.1.1.94), encoded by k141_85_357. Rhea 11096, 11097; KEGG R00844; MetaNetX MNXR99877.
- Dihydroxyacetone phosphate + H2O → Dihydroxyacetone + Phosphate in the cytosol. Alkaline phosphatase (EC 3.1.3.1, 3.1.3.2), encoded by k141_89_118 or k141_99_298. Rhea 51728, 51729; KEGG R01010; MetaNetX MNXR95764.
- Dihydroxyacetone + Phosphoenolpyruvate → Dihydroxyacetone phosphate + Pyruvate in the cytosol. Dihydroxyacetone phosphotransferase (EC 2.7.1.121), encoded by k141_51_59. Rhea 18381, 18382; KEGG R01012; MetaNetX MNXR97364.
- L-Fuculose 1-phosphate ⇌ Dihydroxyacetone phosphate + L-Lactaldehyde in the cytosol. L-fuculose 1-phosphate aldolase (EC 4.1.2.17), no gene assigned. Rhea 12933, 12934; KEGG R02262; MetaNetX MNXR99470.
- L-Rhamnulose 1-phosphate ⇌ Dihydroxyacetone phosphate + L-Lactaldehyde in the cytosol. Rhamnulose-1-phosphate aldolase (EC 4.1.2.19), encoded by k141_66_186. Rhea 19689, 19690; KEGG R02263; MetaNetX MNXR104043.
- D-Tagatose 1,6-biphosphate ⇌ Dihydroxyacetone phosphate + Glyceraldehyde 3-phosphate in the cytosol. Tagatose-bisphosphate aldolase (EC 4.1.2.40), encoded by k141_44_9. Rhea 22948, 22949; KEGG R01069; MetaNetX MNXR104798.
- Glycerol 3-phosphate + H2O → Glycerol + Phosphate in the cytosol. Glycerol-3-phosphatase (EC 3.1.3.2, 3.1.3.21), encoded by k141_93_57. KEGG R00841; MetaNetX MNXR99894.
- Butanol + NAD+ ⇌ Butanal + H+ + NADH in the cytosol. Alcohol dehydrogenase (butanol) (EC 1.1.1.-), encoded by k141_66_188. Rhea 33199, 33200; KEGG R03544; MetaNetX MNXR95728.
- Butanal + H2O + NAD+ → Butyrate (n-C4:0) + 2 H+ + NADH in the cytosol. Aldehyde dehydrogenase (butanal, NAD), no gene assigned. MetaNetX MNXR95755.
- H2O + NADP+ + Propanal → 2 H+ + NADPH + Propionate (n-C3:0) in the cytosol. Aldehyde dehydrogenase (propanal, NADP), encoded by k141_51_167. MetaNetX MNXR95754.
- Allantoate + 2 H2O + 2 H+ → CO2 + 2 Ammonium + (-)-Ureidoglycolate in the cytosol. Allantoate amidohydrolase (EC 3.5.3.9), no gene assigned. Rhea 32279, 32280; MetaNetX MNXR95768.
- D Arabinose ⇌ D-Ribulose in the cytosol. L-fucose isomerase (EC 5.3.1.3), encoded by k141_66_189. Rhea 13849, 13850; KEGG R01577; MetaNetX MNXR95909.
- L-Arabinose ⇌ L-Ribulose in the cytosol. L-arabinose isomerase (EC 5.3.1.4, 5.3.1.5), no gene assigned. MetaNetX MNXR95922.
- ATP + L-Ribulose → ADP + H+ + L-Ribulose 5-phosphate in the cytosol. L-ribulokinase (L-ribulose) (EC 2.7.1.16), encoded by k141_40_23. Rhea 22072, 22073; KEGG R02439; MetaNetX MNXR103433.
- L-Ribulose 5-phosphate ⇌ D-Xylulose 5-phosphate in the cytosol. L-ribulose-phosphate 4-epimerase (EC 5.1.3.4), encoded by k141_47_8. Rhea 22368, 22369; KEGG R05850; MetaNetX MNXR103434.
- Cyclic diguanosine monophosphate + H2O → 5-Phosphoguanylyl(3->5)guanosine + H+ in the cytosol. 3,5-cyclic-nucleotide phosphodiesterase, encoded by k141_34_39 or k141_59_28 or k141_66_6 or k141_95_155 or k141_99_206. MetaNetX MNXR96524.
- 2,5-diketo-D-gluconate + H+ + NADPH → 2-Dehydro-L-gulonate + NADP+ in the cytosol. 2,5-diketo-D-gluconate reductase, encoded by k141_95_80 or k141_95_81. MetaNetX MNXR97489.
- 2-Dehydro-L-gulonate + H+ + NADH → D-Gluconate + NAD+ in the cytosol. 2-Dehydro-L-gulonate reductase to gluconate (NADH), encoded by k141_71_93. MetaNetX MNXR94785.
- 2-Dehydro-L-gulonate + H+ + NADPH → D-Gluconate + NADP+ in the cytosol. 2-Dehydro-L-gulonate reductase to gluconate (NADPH), encoded by k141_71_93. MetaNetX MNXR94786.
- 2-Dehydro-L-gulonate + H+ + NADH → L-Idonate + NAD+ in the cytosol. 2-dehydro-L-gulonate reductase (NADH), encoded by k141_71_93. MetaNetX MNXR94787.
- 2-Dehydro-L-gulonate + H+ + NADPH → L-Idonate + NADP+ in the cytosol. 2-dehydro-L-gulonate reductase (NADPH), encoded by k141_71_93. MetaNetX MNXR94788.
- 2,5-diketo-D-gluconate + H+ + NADH → 5-Dehydro-D-gluconate + NAD+ in the cytosol. 2,5-diketo-D-gluconate reductase (NADH), encoded by k141_71_93. Rhea 30103, 30104; MetaNetX MNXR97490.
- 2,5-diketo-D-gluconate + H+ + NADPH → 5-Dehydro-D-gluconate + NADP+ in the cytosol. 2,5-diketo-D-gluconate reductase (NADPH) (EC 1.1.1.215), encoded by k141_71_93. Rhea 27634, 27635; KEGG R08879; MetaNetX MNXR97491.
- ATP + Deoxyribose → 2-Deoxy-D-ribose 5-phosphate + ADP + H+ in the cytosol. Deoxyribokinase (EC 2.7.1.15), encoded by k141_44_45. KEGG R02750; MetaNetX MNXR97781.
- 2-Deoxy-D-ribose 5-phosphate → Acetaldehyde + Glyceraldehyde 3-phosphate in the cytosol. Deoxyribose-phosphate aldolase (EC 4.1.2.4), encoded by k141_59_86. Rhea 12821, 12822; KEGG R01066; MetaNetX MNXR97787.
- Acetaldehyde + H2O + NADP+ → Acetate + 2 H+ + NADPH in the cytosol. Aldehyde dehydrogenase (acetaldehyde, NADP) (EC 1.2.1.-, 1.2.1.4, 1.2.1.5), encoded by k141_46_36 or k141_51_167. Rhea 25298, 25299; KEGG R00711; MetaNetX MNXR95750.
- D-tartrate → H2O + Oxaloacetate in the cytosol. D(-)-tartrate dehydratase (EC 4.2.1.81), encoded by k141_99_145. Rhea 18289, 18290; KEGG R00340; MetaNetX MNXR97802.
- D-Fructose 1-phosphate + H2O → D-Fructose + Phosphate in the cytosol. D-fructose 1-phosphate phosphatase, encoded by k141_59_35 or k141_93_57.
- L-Fucose ⇌ L-fuculose in the cytosol. L-fucose isomerase (EC 5.3.1.3), encoded by k141_66_189. MetaNetX MNXR99468.
- ATP + L-fuculose → ADP + L-Fuculose 1-phosphate + H+ in the cytosol. L-fuculokinase (EC 2.7.1.51), no gene assigned. Rhea 12376, 12377; KEGG R03241; MetaNetX MNXR99469.
- H2O + Sucrose 6-phosphate → D-Fructose + D-Glucose 6-phosphate in the cytosol. Beta-fructofuranosidase (EC 3.2.1.26), encoded by k141_23_4 or k141_44_47. KEGG R03921; MetaNetX MNXR99590.
- Beta D-Galactose → D-Galactose in the periplasm. Aldose-1-epimerase (EC 5.1.3.3), encoded by k141_66_102. Rhea 28675, 28676; MetaNetX MNXR99987.
- H2O + Melibiose → D-Galactose + D-Glucose in the cytosol. A-galactosidase (melibiose) (EC 3.2.1.22), encoded by k141_100_56 or k141_99_239. MetaNetX MNXR138470.
- ATP + D-Galactose ⇌ ADP + Alpha-D-Galactose 1-phosphate + H+ in the cytosol. Galactokinase (EC 2.7.1.6), encoded by k141_46_44. Rhea 13553, 13554; KEGG R01092; MetaNetX MNXR99985.
- Glycolate + Menaquinone 8 → Glyoxylate + Menaquinol 8 in the cytosol. Glycolate oxidase, no gene assigned. MetaNetX MNXR100340.
- D-Galacturonate ⇌ D-Tagaturonate in the cytosol. Glucuronate isomerase (D-galacturonate) (EC 5.3.1.12), encoded by k141_40_53. KEGG R01983; MetaNetX MNXR100469.
- Hydroxypyruvate ⇌ 2-Hydroxy-3-oxopropanoate in the cytosol. Hydroxypyruvate isomerase (EC 5.3.1.22), no gene assigned. Rhea 11952, 11953; KEGG R01394; MetaNetX MNXR100692.
- H+ + Hydroxypyruvate + NADH → (R)-Glycerate + NAD+ in the cytosol. Hydroxypyruvate reductase (NADH) (EC 1.1.1.26, 1.1.1.29, 1.1.1.81), encoded by k141_54_18 or k141_59_15 or k141_62_11 or k141_71_93. Rhea 17905, 17906; KEGG R01388; MetaNetX MNXR100325.
- H+ + Hydroxypyruvate + NADPH → (R)-Glycerate + NADP+ in the cytosol. Hydroxypyruvate reductase (NADPH) (EC 1.1.1.79, 1.1.1.81), encoded by k141_54_18 or k141_59_15 or k141_71_93. Rhea 18657, 18658; KEGG R01392; MetaNetX MNXR100336.
- H2O + Lactose → D-Galactose + D-Glucose in the cytosol. B-galactosidase (EC 3.2.1.108, 3.2.1.23), encoded by k141_56_39 or k141_64_86 or k141_99_85. Rhea 10076, 10077; KEGG R01100, R06114; MetaNetX MNXR101000.
- H2O + Lactose → D-Galactose + D-Glucose in the periplasm. B-galactosidase (EC 3.2.1.108, 3.2.1.23), encoded by k141_56_39 or k141_66_66. Rhea 10076, 10077; KEGG R01100, R06114; MetaNetX MNXR101000.
- D-Malate + NAD+ → CO2 + NADH + Pyruvate in the cytosol. Malate decarboxylating oxidoreductase (decarboxylating) (EC 1.1.1.83), encoded by k141_98_88. Rhea 18365, 18366; KEGG R00215; MetaNetX MNXR101339.
- D-Mannonate + NAD+ ⇌ D-Fructuronate + H+ + NADH in the cytosol. Mannonate oxidoreductase (EC 1.1.1.57), no gene assigned. Rhea 15729, 15730; KEGG R02454; MetaNetX MNXR101389.
- D-Glucuronate ⇌ D-Fructuronate in the cytosol. Glucuronate isomerase (D-glucuronate) (EC 5.3.1.12), encoded by k141_40_53. Rhea 13049, 13050; KEGG R01482; MetaNetX MNXR100468.
- H2O + 2(alpha-D-Mannosyl-6-phosphate)-D-glycerate → (R)-Glycerate + D-Mannose 6-phosphate in the cytosol. 2-O-alpha-mannosyl-6-phosphate-D-glycerate hydrolase (EC 3.2.1.170), encoded by k141_66_114. KEGG R09645; MetaNetX MNXR101397.
- H2O + D-Mannose 6-phosphate → D-Mannose + Phosphate in the cytosol. Mannose 6-phosphate phosphatase, encoded by k141_59_35 or k141_93_57. Rhea 28554, 28555; MetaNetX MNXR101671.
- ATP + D-Mannose → ADP + H+ + D-Mannose 6-phosphate in the cytosol. Hexokinase (D-mannose:ATP) (EC 2.7.1.1, 2.7.1.7), encoded by k141_40_192. Rhea 11028, 11029; KEGG R01326; MetaNetX MNXR95795.
- D-Mannose 1-phosphate ⇌ D-Mannose 6-phosphate in the cytosol. Phosphomannomutase (EC 5.4.2.8), encoded by k141_34_3 or k141_47_12 or k141_71_112. Rhea 11140, 11141; KEGG R01818; MetaNetX MNXR101729.
- H2O + 1-O-methyl-Beta-D-glucuronate → D-Glucuronate + Methanol in the cytosol. 1-O-Methyl-Beta-D-glucuronidase, encoded by k141_54_20.
- Methanol + NAD+ ⇌ Formaldehyde + H+ + NADH in the cytosol. Alcohol dehydrogenase (methanol) (EC 1.1.1.244), encoded by k141_66_188 or k141_93_104 or k141_93_79. Rhea 19401, 19402; KEGG R00605; MetaNetX MNXR95708.
- D-Mannonate → 2-Dehydro-3-deoxy-D-gluconate + H2O in the cytosol. D-mannonate hydrolyase (EC 4.2.1.8), encoded by k141_59_55. Rhea 20097, 20098; KEGG R05606; MetaNetX MNXR138624.
- 2-Dehydro-3-deoxy-D-gluconate + ATP → 2-Dehydro-3-deoxy-D-gluconate 6-phosphate + ADP + H+ in the cytosol. 2-dehydro-3-deoxygluconokinase (EC 2.7.1.178, 2.7.1.45), encoded by k141_51_216. Rhea 14797, 14798; KEGG R01541; MetaNetX MNXR138209.
- 2-Oxobutanoate + CoA → Formate + Propanoyl-CoA in the cytosol. 2-Oxobutanoate formate lyase (EC 2.3.1.54), encoded by k141_56_49 or k141_56_50 or k141_93_33 or (k141_56_49 and k141_56_50) or (k141_93_33 and k141_93_34). Rhea 28054, 28055; KEGG R06987; MetaNetX MNXR102135.
- ATP + D-Tagatose 6-phosphate → ADP + H+ + D-Tagatose 1,6-biphosphate in the cytosol. Phosphofructokinase (EC 2.7.1.11, 2.7.1.144, 2.7.1.56), encoded by k141_59_20 or k141_85_296. Rhea 12420, 12421; KEGG R03236; MetaNetX MNXR102509.
- H+ + D-Lactaldehyde + NADPH → (R)-Propane-1,2-diol + NADP+ in the cytosol. Propane-1,2-diol:NADP+ 1-oxidoreductase (EC 1.1.1), encoded by k141_95_80 or k141_9_6. MetaNetX MNXR103108.
- Alpha-D-Ribose 1-phosphate ⇌ Alpha-D-Ribose 5-phosphate in the cytosol. Phosphopentomutase (EC 5.4.2.2, 5.4.2.7), encoded by k141_47_12 or k141_71_112. MetaNetX MNXR103115.
- H2O + Alpha-D-Ribose 5-phosphate → Phosphate + D-Ribose in the cytosol. Ribose 5-phosphate phosphatase, encoded by k141_59_35 or k141_93_57. MetaNetX MNXR103410.
- ATP + D-Ribose → ADP + H+ + Alpha-D-Ribose 5-phosphate in the cytosol. Ribokinase (EC 2.7.1.15), encoded by k141_44_45. MetaNetX MNXR103431.
- L-Rhamnose ⇌ L-Rhamnulose in the cytosol. L-rhamnose isomerase (EC 5.3.1.14), no gene assigned. Rhea 23160, 23161; KEGG R02437; MetaNetX MNXR104038.
- ATP + L-Rhamnulose → ADP + H+ + L-Rhamnulose 1-phosphate in the cytosol. Rhamnulokinase (EC 2.7.1.5), encoded by k141_66_186. Rhea 20117, 20118; KEGG R03014; MetaNetX MNXR104039.
- H2O + Sucrose → D-Fructose + D-Glucose in the cytosol. Sucrose hydrolyzing enzyme (EC 2.4.1.10, 2.4.1.4, 2.4.1.9, 3.2.1.10, 3.2.1.20, 3.2.1.26, 3.2.1.48), encoded by k141_23_4 or k141_64_50. KEGG R00801, R06087; MetaNetX MNXR104638.
- H2O + Alpha,alpha'-Trehalose 6-phosphate → D-Glucose 6-phosphate + D-Glucose in the cytosol. Trehalose-6-phosphate hydrolase (EC 3.2.1.122, 3.2.1.93), encoded by k141_44_13 or k141_44_5 or k141_64_102. Rhea 23008, 23009; KEGG R00837, R06113; MetaNetX MNXR104925.
- H2O + UDP-N-acetyl-D-glucosamine → N-Acetyl-D-glucosamine 1-phosphate + 2 H+ + UMP in the periplasm. UDP-N-acetyl-D-glucosamine pyrophosphohydrolase (periplasm) (EC 3.6.1.45), encoded by k141_99_225. MetaNetX MNXR105020.
- N-Acetyl-D-glucosamine 1-phosphate + H2O → N-Acetyl-D-glucosamine + Phosphate in the periplasm. N-acetyl-D-glucosamine 1-phosphatase (periplasm) (EC 3.1.3.10), no gene assigned. MetaNetX MNXR95245.
- FAD + Pentanoyl-CoA ⇌ FADH2 + Pent-2-enoyl-CoA in the cytosol. Acyl-CoA dehydrogenase (pentanoyl-CoA), encoded by k141_98_28. Rhea 43456, 43457; MetaNetX MNXR105196.
- D-Xylose ⇌ D-Xylulose in the cytosol. Xylose isomerase (EC 5.3.1.5), encoded by k141_40_24. Rhea 22816, 22817; KEGG R01432; MetaNetX MNXR105253.
- ATP + D-Xylulose → ADP + H+ + D-Xylulose 5-phosphate in the cytosol. Xylulokinase (EC 2.7.1.17), encoded by k141_40_23. Rhea 10964, 10965; KEGG R01639; MetaNetX MNXR105255.
- ATP + CoA + Phenylacetic acid → AMP + Phenylacetyl-CoA + Diphosphate in the cytosol. Phenylacetate-CoA ligase (EC 6.2.1.30), encoded by k141_51_130. Rhea 20956, 20957; KEGG R02539; MetaNetX MNXR102315.
- H2O + Phenylacetyl-CoA → CoA + H+ + Phenylacetic acid in the cytosol. Phenylacetyl-CoA thioesterase, no gene assigned.

Genes: k141_100_134, k141_51_167, k141_71_93, k141_31_6, k141_64_50, k141_44_5, k141_99_264, k141_66_34, k141_74_29, k141_86_14, k141_89_141, k141_92_63, k141_66_188, k141_93_104, k141_93_79, k141_46_36, k141_89_118, k141_99_298, k141_85_390, k141_66_189, k141_34_39, k141_59_28, k141_66_6, k141_95_155, k141_99_206, k141_51_216, k141_51_59, k141_95_80, k141_95_81, k141_44_45, k141_59_86, k141_99_145, k141_59_35, k141_93_57, k141_23_4, k141_44_47, k141_85_357, k141_100_267, k141_46_44, k141_66_102, k141_100_56, k141_99_239, k141_66_186, k141_59_2, k141_40_53, k141_40_192, k141_86_13, k141_54_18, k141_59_15, k141_62_11, k141_56_39, k141_64_86, k141_99_85, k141_66_66, k141_98_88, k141_46_41, k141_51_93, k141_89_82, k141_66_114, k141_98_28, k141_85_300, k141_54_20, k141_85_302, k141_51_236, k141_34_71, k141_64_128, k141_85_346, k141_85_347, k141_59_55, k141_64_102, k141_56_49, k141_56_50, k141_93_33, k141_93_34, k141_23_79, k141_51_130, k141_59_20, k141_85_296, k141_47_12, k141_66_163, k141_71_112, k141_85_360, k141_9_48, k141_34_3, k141_99_299, k141_9_6, k141_85_157, k141_99_300, k141_40_23, k141_47_8, k141_44_9, k141_44_13, k141_99_225, k141_100_85, k141_34_5, k141_51_102, k141_89_34, k141_95_154, k141_98_84, k141_40_24